290052.5 (emmamglass/ProbioticsAndWomensHealth): Nicotinate and nicotinamide metabolism
Organism: Acetivibrio ethanolgignens
13 reactions and 17 genes.
The model file names no subsystems; reactions are grouped by the subsystem or pathway that their identifiers have in BiGG, VMH, KEGG or MetaCyc, so a group may be only a fragment of its pathway.
Gene identifiers with a prefix, such as cpor:BED41_14045, appear to be sequence matches in KEGG and can belong to other species.

1. 1,4,5,6-Tetrahydro-6-oxonicotinate:ferredoxin oxidoreductase, EC 1.3.7.1
   6-Hydroxynicotinate + 2 H+ + Reducedferredoxin <=> 1,4,5,6-Tetrahydro-6-oxonicotinate + Oxidizedferredoxin  (cytosol)
   Genes: cpor:BED41_14045

2. NAD diphosphatase, EC 3.6.1.22, 3.6.1.9
   H2O + NAD => AMP + 2 H+ + Nicotinamide ribonucleotide  (cytosol)
   Genes: rhey:FEE42_07465 or fbu:UJ101_01611 or pami:JCM7686_pAMI5p033

3. Nicotinamide-D-ribonucleotide amidohydrolase, EC 3.5.1.42
   Nicotinamide ribonucleotide + H2O <=> Nicotinate ribonucleotide + NH3  (cytosol)
   Genes: acel:acsn021_26870

4. Nicotinate D-ribonucleotide phosphohydrolase, EC 3.1.3.5
   H2O + Nicotinate ribonucleotide => Phosphate + Nicotinate D-ribonucleoside  (cytosol)
   Genes: elm:ELI_2095 or bih:BIP78_1623 or hip:CGSHiEE_04680 or ctae:BGI42_10870

5. Nicotinate D-ribonucleoside:orthophosphate ribosyltransferase, EC 2.4.2.1
   Nicotinate D-ribonucleoside + Phosphate <=> Niacin + H+ + Ribose 1-phosphate  (cytosol)
   Genes: anr:Ana3638_17820 or hsd:SD1D_0585

6. Nicotinate Phosphoribosyltransferase, EC 2.4.2.11
   PPi + Nicotinate ribonucleotide <=> PRPP + Niacin  (cytosol)
   Genes: anr:Ana3638_06150 or aaxa:NCTC10138_01451

7. N-Ribosylnicotinamide:orthophosphate ribosyltransferase, EC 2.4.2.1
   N-Ribosylnicotinamide + Phosphate <=> Nicotinamide + H+ + Ribose 1-phosphate  (cytosol)
   Genes: anr:Ana3638_17820 or hsd:SD1D_0585

8. Deamino-NAD+ nucleotidohydrolase, EC 3.6.1.22, 3.6.1.9
   Deamido-NAD + H2O <=> AMP + 2 H+ + Nicotinate ribonucleotide  (cytosol)
   Genes: rhey:FEE42_07465 or fbu:UJ101_01611 or pami:JCM7686_pAMI5p033

9. Atp:Nicotinamide-Nucleotide Adenylyltransferase, Nucleus, EC 2.7.7.1, 2.7.7.18
   ATP + Nicotinate ribonucleotide => PPi + Deamido-NAD  (cytosol)
   Genes: pxv:FXF36_12410 or mul:MUL_3692

10. Nad(+) Synthase (Glutamine-Hydrolysing), EC 6.3.5.1
   H2O + ATP + L-Glutamine + Deamido-NAD => NAD + PPi + AMP + L-Glutamate + 2 H+  (cytosol)
   Genes: acel:acsn021_38050

11. Nicotinamide ribonucleotide phosphohydrolase, EC 3.1.3.5
   H2O + Nicotinamide ribonucleotide <=> Phosphate + N-Ribosylnicotinamide  (cytosol)
   Genes: elm:ELI_2095 or bih:BIP78_1623 or hip:CGSHiEE_04680 or ctae:BGI42_10870

12. Atp:Nicotinamide-Nucleotide Adenylyltransferase, Nucleus, EC 2.7.7.1, 2.7.7.18
   ATP + Nicotinamide ribonucleotide <=> NAD + PPi  (cytosol)
   Genes: pxv:FXF36_12410 or mul:MUL_3692

13. Rxnbwi-19.X, EC 2.7.1.23
   ATP + NAD <=> NADP + ADP + H+  (cytosol)
   Genes: anr:Ana3638_19920